Exchange/demand reaction in Streptococcus agalactiae LMG 15081
Subsystem of AGORA2 Streptococcus agalactiae LMG 15081, a genome-scale metabolic model of Streptococcus agalactiae LMG 15081, version 2.01. It holds 472 reactions and 121 genes.

1. Demand for ATP, Cytosolic (DM_atp_c_)
   ATP + H2O → ADP + H+ + phosphate  (cytosol)
   MetaNetX MNXR892

2. DNA replication (dreplication)
   → DNA replication  (cytosol)
   Genes: (WP_000161120.1 or WP_000734875.1 or SAG0081_RS113050) and (QOR44_RS03030 [WP_001106189.1] or SAG0081_RS118515 or gyrB [WP_000134196.1]) and (dnaA [WP_000138202.1] or SAG0081_RS116010) and SAG0081_RS117800 and SAG0081_RS118095 and (WP_001152978.1 or SAG0081_RS117110) and unknown gene and SAG0081_RS120165 and SAG0081_RS114355 and (SAG0081_RS116910 or WP_000246600.1) and (SAG0081_RS112345 or WP_000351874.1) and SAG0081_RS111785 and SAG0081_RS114350 and (SAG0081_RS117205 or SAG0081_RS113950) and SAG0081_RS114255 and SAG0081_RS112225 and SAG0081_RS117605 and (SAG0081_RS112350 or WP_000221690.1) and SAG0081_RS116015 and SAG0081_RS117505 and SAG0081_RS114830 and unknown gene and SAG0081_RS112440

3. Protein biosynthesis (pbiosynthesis)
   → Protein biosynthesis  (cytosol)
   Genes: SAG0081_RS117970 and SAG0081_RS113320 and SAG0081_RS118820 and SAG0081_RS115665 and SAG0081_RS111780 and SAG0081_RS118780 and SAG0081_RS120345 and SAG0081_RS119135 and SAG0081_RS112010 and SAG0081_RS113265 and SAG0081_RS120315 and SAG0081_RS116070 and unknown gene and SAG0081_RS113260 and SAG0081_RS113660 and SAG0081_RS120270 and (SAG0081_RS114835 or fmt [WP_000163893.1]) and SAG0081_RS118810 and SAG0081_RS115285 and SAG0081_RS116200 and SAG0081_RS115310 and SAG0081_RS118770 and SAG0081_RS111055 and SAG0081_RS110870 and SAG0081_RS115810 and SAG0081_RS118800 and SAG0081_RS113330 and SAG0081_RS118855 and SAG0081_RS112000 and SAG0081_RS118845 and SAG0081_RS118890 and SAG0081_RS117410 and SAG0081_RS116275 and SAG0081_RS118775 and SAG0081_RS118865 and SAG0081_RS118850 and SAG0081_RS118160 and SAG0081_RS115960 and SAG0081_RS115660 and SAG0081_RS112510 and unknown gene and SAG0081_RS114605 and SAG0081_RS117160 and SAG0081_RS113655 and SAG0081_RS120075 and SAG0081_RS118815 and SAG0081_RS115825 and SAG0081_RS118835 and SAG0081_RS118790 and SAG0081_RS113380 and (SAG0081_RS118840 or SAG0081_RS110675) and SAG0081_RS112005 and SAG0081_RS118895 and SAG0081_RS118795 and SAG0081_RS119490 and SAG0081_RS118870 and SAG0081_RS112665 and SAG0081_RS115340 and SAG0081_RS111790 and SAG0081_RS118830 and SAG0081_RS113040 and SAG0081_RS118860 and SAG0081_RS115655 and SAG0081_RS118805 and SAG0081_RS115630 and SAG0081_RS110755 and SAG0081_RS115085 and SAG0081_RS118785 and SAG0081_RS110750 and SAG0081_RS114615 and SAG0081_RS117690 and SAG0081_RS119880 and SAG0081_RS118905 and SAG0081_RS117400 and SAG0081_RS118825 and SAG0081_RS115345 and SAG0081_RS115650

4. RNA transcription (rtranscription)
   → RNA transcription  (cytosol)
   Genes: SAG0081_RS119605 and (SAG0081_RS113055 or rpoD [WP_000818341.1]) and SAG0081_RS115095 and SAG0081_RS115100 and (SAG0081_RS119750 or WP_000754612.1) and SAG0081_RS118900 and SAG0081_RS118120 and SAG0081_RS113475 and SAG0081_RS118100 and SAG0081_RS113410 and SAG0081_RS118115 and unknown genes

Boundary reactions, cytosol, leaves the system: 5-deoxyribose; 5-Methylthio-D-ribose; Hydroquinone; Sodium; Biotin; 5-Deoxyadenosine; teichuronic acid (GlcA + GalNac, 45 repeating unit).

Boundary reactions, cytosol, both ways: 4,5-dihydroxy-2,3-pentanedione; Produced biomass; Peptidoglycan polymer (n-1 subunits); Sulfur.

Boundary reactions, extracellular space, both ways: 1-hydroxy S-ibuprofen; 1-hydroxy S-ibuprofen-glucuronide; 1-OH-midazolam-glucuronide; 1-OH-midazolam; meso-2,6-Diaminoheptanedioate; 2-hydroxy-atorvastatin-acid / ortho-hydroxy-atorvastatin acid; 2-hydroxy-atorvastatin-acyl-glucuronide; 2-hydroxy-atorvastatin-lactone / ortho-hydroxy-atorvastatin lactone; 2-hydroxy-atorvastatin-lactone-glucuronide; 2-hydroxy-S-ibuprofen; 2-hydroxy S-ibuprofen-glucuronide; 2-Hydroxycarbamazepine; 2-Hydroxy Carbamazepine Glucuronide; 2-Hydroxymetronidazole; 2-Hydroxymetronidazole Glucuronide; 3-hydroxy S-ibuprofen; 3-hydroxy S-ibuprofen-glucuronide; 3-methoxy-acetaminophen; 3-Hydroxycarbamazepine; 3-Hydroxy Carbamazepine Glucuronide; 3-Hydroxydesloratadine; 3-Hydroxydesloratadine Glucuronide; 3-Hydroxy N-Desethylamiodarone (3-Hydroxy_MDEA) (M8); 3-Hydroxy N-Desethylamiodarone Glucuronide (3-Hydroxy_MDEA_Glc) (M15); 3-Hydroxymorphinan; 3-Hydroxymorphinan O-Glucuronide; 4-Amino-5-hydroxymethyl-2-methylpyrimidine; 4-Dehydroxytempol; 4-Dehydroxytempol 1-O-Glucuronide; 4-OH-midazolam-glucuronide; 4-Hydroxydiclofenac; 4-Hydroxydiclofenac Glucuronide; 4-Hydroxybenzyl Ketoprofen; 4-Hydroxybenzyl Ketoprofen Glucuronide; 4-Hydroxy Levamisole (M1); 4-Hydroxy Levamisole Glucuronide; 4-Hydroxymethamphetamine; 4-Hydroxymethamphetamine Glucuronide; 4-Hydroxypropanolol; 4-Hydroxypropranolol Glucuronide; 4-Hydroxytriazolam; 4-Hydroxy Triazolam Glucuronide; 4-Hydroxyvoriconazole; 4-Hydroxyvoriconazole Glucuronide; 4-OH-midazolam; 5-Hydroxy-Sulfapyridine; 5-Hydroxy-Sulfapyridine-O-Glucuronide; 5-hydroxy-fluvastatin; 5-hydroxy-fluvastatin-glucuronide; 6-beta-OH-gliclazide; 6-beta-OH-gliclazide-glucuronide; 6-hydroxy-fluvastatin; 6-hydroxy-fluvastatin-glucuronide; 7-Aminoclonazepam; 7-beta-OH-gliclazide; 7-beta-OH-gliclazide-glucuronide; 7-hydroxy-Efavirenz; 7-hydroxy-Efavirenz Glucuronide; 8,14-Dihydroxyefavirenz; 8,14-Dihydroxyefavirenz Glucuronide; 8-hydroxy-Efavirenz; 8-hydroxy-Efavirenz Glucuronide; chenodeoxycholate; N-Hydroxylated Phenacetin; N-Hydroxylated Phenacetin Glucuronide; R-6-Hydroxywarfarin; R-6-Hydroxywarfarin Glucuronate; R-7-Hydroxywarfarin; R-7-Hydroxy Warfarin Glucuronate; R-8-Hydroxywarfarin; R-8-Hydroxywarfarin Glucuronate; S-4-Hydroxywarfarin; S-4-Hydroxywarfarin Glucuronate; S-6-Hydroxywarfarin; S-6-Hydroxywarfarin Glucuronate; Acetate; Acetyl 4-Aminobenzoylglycine; Acetyl 4-Aminobenzoylglycine Glucuronide; Acetaldehyde; N-acetyl-D-glucosamine; acetaminophen/ paracetamol; Acetaminophen Glucuronide; Acetaminophen glucuronide; N-acetylneuraminate; (R)-Acetoin; Adenine; Adenosylcobalamin; L-alanine; L-alanyl-L-aspartate; L-alanyl-L-glutamine; L-alanyl-L-glutamate; L-alanylglycine; L-alanyl-L-histidine; L-alanyl-L-leucine; L-alanyl-L-threonine; 4-Hydroxyalprazolam; 4-Hydroxyalprazolam Glucuronide; Alpha-Hydroxyalprazolam; Alpha-Hydroxyalprazolam Glucuronide; Desmethylalfentanil (AM14); Desmethylalfentanil Glucuronide (AM14 Glucuronide); AM1c (cyclosporine); AM1c-glucuronide (cyclosporine); N-(4-Hydroxyphenyl)Propanamide (AM5); N-(4-Hydroxyphenyl)Propanamide Glucuronide (AM5 Glucuronide); Desmethylnoralfentanil (AM6); Desmethylnoralfentanil Glucuronide (AM6 Glucuronide); Amiodarone; Carboxylamiodarone (M12); Carboxylamiodarone Glucuronide (M19); Amiodarone Glucuronide (M16); 4-Aminobenzoylglycine; 4-Aminobenzoylglycine Glucuronide; Oxidation Product Of M3 M6; Amantadine M6 Glucuronide; 7-Amino Nitrozepam; L-arabinose; Arbutin; L-arginine; Arsenobetaine; L-asparagine; L-aspartate; atorvastatin-acid; atorvastatin-acyl-glucuronide / G2; atorvastatin-ether-glucuronide -G1; atorvastatin-lactone; atorvastatin-lactone-ether-glucuronide / G3; (Bis-(P-Hydroxyphenyl)-Pyridyl-2-Methane; Bis-(P-Hydroxy-Phenyl)-Pyridyl-2-Methane Glucuronide; BILR 355; BILR M10; BILR M12; BILR M14; BILR M15; BILR M16; BILR M7; Bosentan; Bosentan Glucuronide; Biotin; benzoate; Benzoic Acid Glucuronide; calcium(2+); S-carboxy ibuprofen; S-carboxy ibuprofen glucuronide; Carbamazepine; Carbamazepine Glucuronide; Cadmium; CD6168; CD6168 Glucuronide; cellobiose.

Boundary reactions, extracellular space, both ways: L-cysteinylglycine; Chloramphenicol; Chloramphenicol 3-Glucuronide; Choline; Choline sulfate; Citrate; Chloride; Celecoxib; Carboxycelecoxib; Carboxycelecoxib Glucuronide; Celecoxib Glucuronide; Clopidogrel Carboxylic Acid; Clopidogrel Acyl-Beta-D-Glucuronide; Carbon dioxide; Co2+; L-Carnitine; cerivastatin-M1; cerivastatin-M23; crotonobetaine; Cu2+; cerivastatin-M1-glucuronide; cerivastatin-M23-glucuronide; L-cysteine; Clonazepam; Deaminated Amiodarone (M5); Deaminated Amiodarone Glucuronide (M14); Diclofenac; Diclofenac Acyl Glucuronide; deoxycholic acid; Di-N-Desethylamiodarone (DDEA); Di-N-Desethylamiodarone Glucuronide Conjugate (DDEA_Glc); Desmethylastemizole; Desmethylastemozole Glucuronide; Gemcitabine; 2,2-Difluorodeoxyuridine; glycochenodeoxycholate; 1,4-Dihydroxy-2-naphthoate; Diacetyl; Digoxin; Digoxin 16-Glucuronide; Deleobuvir; Deleobuvir Glucuronide; 5-O-Desmethyl Donepezil; 6-O-Desmethyldonepezil; Donepezil Metabolite M11; Donepezil Metabolite M12; Donepezil Metabolite M13; Donepezil Metabolite M14; Donepezil Metabolite M9; Etravarine Dihydroxylated (M4, M5, M6); Etravarine Dihydroxylated Glucuronide; Dihydroxyvoriconazole; Dihydroxyvoriconazole Glucuronide; 2-deoxy-D-ribose; Dextrorphan; Dextrorphan O-Glucuronide; Efavirenz; Efavirenz Glucuronide; Eltrombopag; Eltrombopag Glucuronide (M2); Eltrombopag M3 (Glucuronide Conjugate); Eltrombopag M4 (Glucuronide Conjugate); Estradiol c; Estriol c; Estrone cytosol; Ethanol; Ezetimibe; Ezetimibe Glucuronide; Fe2+; Fe3+; Ferrichrome; Formate; D-Fructose; fluvastatin; fluvstatin-glucuronide; des-isopropyl-dihydro-fluvastatin-tetranor; des-isopropyl-dihydro-fluvastatin-tetranor-glucuronide; D-Galactose; galactitol; D-Glucosamine; gamma-butyrobetaine; glucuronide-conjugate of 3-methoxy-acetaminophen; D-glucose; D-glucuronate; L-glutamine; Galantamine; Galantamine Glucuronide; L-glutamate; Glycine; Glycyl-L-asparagine; Glycyl-L-aspartate; glycine betaine; Glycerol; Gly-Cys; Glycyl-L-glutamine; Glycyl-L-glutamate; Glycylleucine; Glycyl-L-methionine; Glycylphenylalanine; Glycylproline; Glycyl-L-tyrosine; Gemfibrozil; Gemfibrozil 1-O-Beta-Glucuronide; Gemfibrozil M1 (4-Ring Hydroxylated Metabolite); Gemfibrozil M2 (Benzyl Alcohol Metabolite); Gemfibrozil M3 (Benzoic Acid Metabolite); M3 Glucuronide; M2 Glucuronide; M1 Glucuronide; glucuronide-thiomethyl-acetaminophen conjugate; proton; Water; Hydrogen sulfide; L-histidine; Hesperetin; Hesperetin 3,7-Diglucuronide; Hesperetin 3-O-Glucuronide (Aglycone Of Hesperidin); Hesperetin 3-O-Sulfate; Hesperetin 3-O-Glucuronide 7-Sulfate; Hesperetin 7-O-Glucuronide (Aglycone Of Hesperidin); Hesperetin 7-O-Sulfate; Hesperetin 7-O-Glucuronide 3-Sulfate; ibuprofen-S; ibuprofen acyl glucuronide; L-isoleucine; Indomethacin; Indomethacin Glucuronide; Indinavir; Indanyl Glucuronide M1; Isosorbide 5-Mononitrate; Isosorbide 5-Mononitrate 2-Beta-D-Glucuronide; potassium; Ketoprofen (2-(3-Benzoylphenyl)Propionic Acid); Ketoprofen Glucuronide; D-lactate; L-lactate; Lactose; L-leucine; Losartan-E3174/ losartan-M6; Losartan; Losartan-N1-glucuronide; Losartan-M4 (glucuronide derivative); Losartan-N2-glucuronide / Losartan-M7; L-lysine; Maltose; Maltohexaose; maltotriose; D-Mannose; Midazolam; Midazolam Glucuronide.

Boundary reactions, extracellular space, both ways: Midazolam-Glucuronide; D-Methionine; L-methionine; L-methionyl-L-alanine; L-methionine-R-sulfoxide; L-Methionine Sulfoxide; magnesium; Misonidazole; Misonidazole Glucuronide; Mn2+; D-Mannitol; Menaquinone 7; Menaquinone 8; Morphine; Morphine 3-Glucuronide; Morphine 6-Glucuronide; Metronidazole; Metronidazole Beta-D-Glucuronide; Sodium; Nicotinate; Nitrosochloramphenicol; Ammonium; Nisoldipine (M5); Nisoldipine (M5) Glucuronide; Norverapamil; Norverapamil Glucuronide; Nitrazepam, Benzalin, Neozepam; O2; O-Desmethylepigalantamine; O-Desmethylepigalantamine Glucuronide; O-Desmethylgalantamine; O-Desmethylgalantamine Glucuronide; Etravarine Monohydroxylated (M1, M2, M3); Etravarine Monohydroxylated Glucuronide (M7); P-Hydroxyphenobarbital; Phenobarbital O-Glucuronide; Ornithine; L-phenylalanine; Protoheme; p-hydroxyphenylpropionic acid; 3-(3-Hydroxyphenyl)Propionate Glucuronide; Phenacetin Glucuronide; hydrogenphosphate; (R)-Pantothenate; L-proline; Probenecid; Probenecid Acyl Beta-D-Glucuronide; Prontosil; Prontosil Glucuronide; Propranolol; Propranolol Glucuronide; Paroxetine Mi; Paroxetine Mii; Paroxetine Mii Glucuronide; Paroxetine Mi Glucuronide; Putrescine; pitavastatin; pitavastatin-glucuronide; pullulan (n=1200 repeat units, alpha-1,4 and alph-1,6 bounds); pravastatin; pravastatin glucuronide; Ubiquinone-8; R406; Lactam N-Glucuronide Of R406; R529; Glucuronide R529; Regorafenib; Repaglinide; Repaglinide Acyl-Beta-D-Glucuronide; D-ribose; Riboflavin; SKF 104557 (N-Despropyl Ropinirole); SKF 104557 Carbamyl Glucuronide; SKF 96990; SKF 96990 Glucuronide; Hydroxy Ropinirole; SKF 89124 Glucuronide; rosuvastatin; rosuvastatin-glucuronide; Salicin; Sb-611855 (Intermediate Of M3); Sb_Y (Intermediate Of M4); D-glucitol; SCH 488128; SCH 57871; SCH 57871 Glucuronide; L-serine; Nw 1689 (N-Dealkylated Safinamide); Nw 1689 Acyl Glucuronide; Sulfathiazole; Sulfathiazole Glucuronide; simvastatin-acyl-glucuronide; 2-Sulfamoylacetylphenol; 2-Sulfamoylacetylphenol Glucuronide; simvastatin dihydroxy acid form; SN-38; SN38 glucuronide; sulfate; Spermidine; Sulfinpyrazone; Sulfinpyrazone Glucuronide; Sulfinpyrazone Sulfone; Sulfinpyrazone Sulfone Glucuronide; Sitagliptin; Sitagliptin M3 (Ether Glucuronide Conjugate Of A Hydroxylated Derivative); Sitagliptin M4 (N-Carbomyl Glucuronide Conjugate); Succinate; Sucrose; N-(2-Methyl-3-Chlorophenyl)-Anthranilic Acid; Taurine; taurochenodeoxycholate; Taurodeoxycholic acid; Troglitazone; Troglitazone Glucuronide; Thiamin; L-threonine; thiomethyl-sulphoxide-conjugate-acetaminophen; Tolfenamic Acid; Tolfenamic Acid 1A; Tolfenamic Acid 1B; Tolfenamic Acid 1X; Tolfenamic Acid 2; Tolfenamic Acid 2A; Tolfenamic Acid 3; Tolfenamic Acid 4; N-(2-Hydroxymethyl-3-Chlorophenyl)-Anthranilic Acid; N-(2-Hydroxymethyl-3-Chloro-4-Hydroxyphenyl)-Anthranilic Acid; N-(2-Formyl-3-Chlorophenyl) Anthranilic Acid; N-(2-Methyl-3- Chloro-4-Hydroxyphenyl)-Anthranilic Acid; Tolfenamic Acid M4A; N-(2-Methyl-3-Chloro-5-Hydroxyphenyl)-Anthranilic Acid; Tolfenamic Acid M5A; Tolfenamic Acid M5B; N-(2-Carboxy-3-Chlorophenyl)-Anthranilic Acid; N-(2-Methyl-3-Chloro-4-Metoxyphenyl)-Anthranilic Acid; Telmisartan; Telmisartan Glucuronide; thiomethyl-conjugate-acetaminophen; Tolcapone; Tolcapone N-Acetyl Amino Metabolite; Tolcapone N-Acetyl Amino Glucuronide; Tolcapone Amine Derivative; Tolcapone Amine Glucuronide; Tolcapone 3-Beta-D-Glucuronide; Tempol 1-O-Glucuronide And 4-O-Glucoside; Tempol 4-O-Glucoside; Tempol 4-O-Glucuronide; Tempol Hydroxylamine; Trehalose; L-tryptophan.

Boundary reactions, extracellular space, both ways: thiomethyl-sulphoxide-acetaminophen-glucuronide; L-tyrosine; uracil; Urea; L-valine; Xanthine; Zinc.